# Cardiolipin Biosynthesis CL(18:1(9Z)/18:4(6Z,9Z,12Z,15Z)/22:5(4Z,7Z,10Z,13Z,16Z)/16:0) (SMP0292541, PW298166)

Organism: Mus musculus
Category: Metabolite Pathway / Metabolic
Propagated by homology from PW216793

## Reactions among these elements
1. Dihydroxyacetone phosphate + NADH => Glycerol 3-phosphate + NAD; catalyst: Glycerol-3-phosphate dehydrogenase [NAD(+)], cytoplasmic (Gpd1)
2. Oleoyl-CoA + Glycerol 3-phosphate => Coenzyme A + LysoPA(18:1(9Z)/0:0); catalyst: Glycerol-3-phosphate acyltransferase (Gpam), glycerol-3-phosphate acyltransferase
3. LysoPA(18:1(9Z)/0:0) + Stearidonoyl-CoA => Coenzyme A + PA(18:1(9Z)/18:4(6Z,9Z,12Z,15Z)); catalyst: 1-Acyl-sn-glycerol-3-phosphate acyltransferase epsilon

## Proteins
Glycerol-3-phosphate dehydrogenase [NAD(+)], cytoplasmic (Gpd1, P13707); Glycerol-3-phosphate dehydrogenase [NAD(+)], cytoplasmic (Gpd1, Q5DTS5); 1-Acyl-sn-glycerol-3-phosphate acyltransferase epsilon (Agpat5, Q9D1E8); 1-acyl-sn-glycerol-3-phosphate acyltransferase epsilon (Agpat5, Q8CGN6); Phosphatidate cytidylyltransferase 2 (Cds2, Q99L43); Phosphatidate cytidylyltransferase 2 (Cds2, Q6NSU1); CDP-diacylglycerol--glycerol-3-phosphate 3-phosphatidyltransferase, mitochondrial (Pgs1, Q8BHF7); CDP-diacylglycerol--glycerol-3-phosphate 3-phosphatidyltransferase, mitochondrial (Pgs1, Q8R4R7); Phosphatidylglycerophosphatase and protein-tyrosine phosphatase 1 (Ptpmt1, Q66GT5); Phosphatidylglycerophosphatase and protein-tyrosine phosphatase 1 (Ptpmt1, Q9D622); Glycerol-3-phosphate acyltransferase; Cardiolipin synthase

## Genes in the diagram
Gpam, Crls1

## Metabolites
CDP-DG(22:5(4Z,7Z,10Z,13Z,16Z)/16:0); Coenzyme A; Cytidine monophosphate; Cytidine triphosphate; Dihydroxyacetone phosphate; Glycerol 3-phosphate; Hydrogen Ion; LysoPA(18:1(9Z)/0:0); NAD; NADH; Oleoyl-CoA; PA(18:1(9Z)/18:4(6Z,9Z,12Z,15Z)); PG(16:0/16:0); Phosphate; Pyrophosphate; Stearidonoyl-CoA; Water

## Summary
Cardiolipin (CL) is an important component of the inner mitochondrial membrane where it constitutes about 20% of the total lipid composition. It is essential for the optimal function of numerous enzymes that are involved in mitochondrial energy metabolism (Wikipedia). Cardiolipin biosynthesis occurs mainly in the mitochondria, but there also exists an alternative synthesis route for CDP-diacylglycerol that takes place in the endoplasmic reticulum. This second route may supplement this pathway. All membrane-localized enzymes are coloured dark green in the image. First, dihydroxyacetone phosphate (or glycerone phosphate) from glycolysis is used by the cytosolic enzyme glycerol-3-phosphate dehydrogenase [NAD(+)] to synthesize sn-glycerol 3-phosphate. Second, the mitochondrial outer membrane enzyme glycerol-3-phosphate acyltransferase esterifies an acyl-group to the sn-1 position of sn-glycerol 3-phosphate to form 1-acyl-sn-glycerol 3-phosphate (lysophosphatidic acid or LPA). Third, the enzyme 1-acyl-sn-glycerol-3-phosphate acyltransferase converts LPA into phosphatidic acid (PA or 1,2-diacyl-sn-glycerol 3-phosphate) by esterifying an acyl-group to the sn-2 position of the glycerol backbone. PA is then transferred to the inner mitochondrial membrane to continue cardiolipin synthesis. Fourth, magnesium-dependent phosphatidate cytidylyltransferase catalyzes the conversion of PA into CDP-diacylglycerol. Fifth, CDP-diacylglycerol--glycerol-3-phosphate 3-phosphatidyltransferase synthesizes phosphatidylglycerophosphate (PGP). Sixth, phosphatidylglycerophosphatase and protein-tyrosine phosphatase dephosphorylates PGP to form phosphatidylglycerol (PG). Last, cardiolipin synthase catalyzes the synthesis of cardiolipin by transferring a phosphatidyl group from a second CDP-diacylglycerol to PG. It requires a divalent metal cation cofactor.

## References
PMID 3027100, PMID 3755721, PMID 3015943, PMID 1721057, PMID 16682971, PMID 16141072